One carbon pool by folate in an organism or community that the file does not name
Subsystem of bin39.mdl (vicru93/Community-scale-metabolic-modelling-in-AD), a genome-scale metabolic model of an organism or community that the file does not name. It holds 10 reactions and 13 genes.
The model file names no subsystems; reactions are grouped by the subsystem or pathway that their identifiers have in BiGG, VMH, KEGG or MetaCyc, so a group may be only a fragment of its pathway.

1. 5-methyltetrahydrofolate:NADP+ oxidoreductase, EC 1.5.1.20
   NADP + 5-Methyltetrahydrofolate <-> NADPH + H+ + 5-10-Methylenetetrahydrofolate  (cytosol)
   Genes: bin39.fa_assembly.RAST.CDS.689_mRNA and bin39.fa_assembly.RAST.CDS.689
   Rhea 19820; KEGG R01224; MetaNetX MNXR101752, MNXR141868

2. 5,10-methylenetetrahydrofolate:NADP+ oxidoreductase, EC 1.5.1.5
   NADP + 5-10-Methylenetetrahydrofolate <-> NADPH + 5-10-Methenyltetrahydrofolate  (cytosol)
   Genes: bin39.fa_assembly.RAST.CDS.1520
   Rhea 22815; KEGG R01220; MetaNetX MNXR141865, MNXR101749

3. 5,10-Methenyltetrahydrofolate 5-hydrolase(decyclizing), EC 3.5.4.9
   H2O + 5-10-Methenyltetrahydrofolate <-> H+ + 10-Formyltetrahydrofolate  (cytosol)
   Genes: bin39.fa_assembly.RAST.CDS.1520
   Rhea 23703; KEGG R01655; MetaNetX MNXR101748

4. 5-Formiminotetrahydrofolate ammonia-lyase (cyclizing), EC 4.3.1.4
   NH3 + 5-10-Methenyltetrahydrofolate -> 2 H+ + 5-Formiminotetrahydrofolate  (cytosol)
   Genes: bin39.fa_assembly.RAST.CDS.1518 and bin39.fa_assembly.RAST.CDS.1518_mRNA
   Rhea 22739; KEGG R02302; MetaNetX MNXR99667

5. rxn03005, EC 2.1.2.2
   2 H+ + Tetrahydrofolate + N-Formyl-GAR <-> H2O + 5-10-Methenyltetrahydrofolate + GAR  (cytosol)
   Genes: bin39.fa_assembly.RAST.CDS.893_mRNA and bin39.fa_assembly.RAST.CDS.893
   Rhea 31134; KEGG R04326; MetaNetX MNXR139269

6. S-Aminomethyldihydrolipoylprotein:(6S)-tetrahydrofolate aminomethyltransferase (ammonia-forming), EC 2.1.2.10
   H2O + 5-10-Methenyltetrahydrofolate <-> H+ + 5-Formyltetrahydrofolate  (cytosol)
   Genes: bin39.fa_assembly.RAST.CDS.2835 and bin39.fa_assembly.RAST.CDS.2835_mRNA
   KEGG R02300; MetaNetX MNXR99614

7. 5-methyltetrahydrofolate:NAD+ oxidoreductase, EC 1.5.1.20
   NAD + 5-Methyltetrahydrofolate <-> NADH + H+ + 5-10-Methylenetetrahydrofolate  (cytosol)
   Genes: bin39.fa_assembly.RAST.CDS.689_mRNA and bin39.fa_assembly.RAST.CDS.689
   Rhea 19824; KEGG R07168; MetaNetX MNXR101751, MNXR142121

8. Formate:tetrahydrofolate ligase (ADP-forming), EC 6.3.4.3
   ATP + Formate + Tetrahydrofolate -> ADP + Phosphate + 10-Formyltetrahydrofolate  (cytosol)
   Genes: bin39.fa_assembly.RAST.CDS.777 and bin39.fa_assembly.RAST.CDS.777_mRNA
   KEGG R00943; MetaNetX MNXR139016

9. 5,6,7,8-Tetrahydrofolate:NADP+ oxidoreductase, EC 1.5.1.3
   NADP + Tetrahydrofolate <-> NADPH + H+ + Dihydrofolate  (cytosol)
   Genes: bin39.fa_assembly.RAST.CDS.886_mRNA and bin39.fa_assembly.RAST.CDS.886
   Rhea 15011, 15012; KEGG R00939; MetaNetX MNXR139012

10. Dihydrofolate:NADP+ oxidoreductase, EC 1.5.1.3
   NADP + Dihydrofolate <-> NADPH + H+ + Folate  (cytosol)
   Genes: bin39.fa_assembly.RAST.CDS.886_mRNA and bin39.fa_assembly.RAST.CDS.886
   Rhea 31106; KEGG R02236; MetaNetX MNXR97400

Genes: bin39.fa_assembly.RAST.CDS.689_mRNA, bin39.fa_assembly.RAST.CDS.689, bin39.fa_assembly.RAST.CDS.1520, bin39.fa_assembly.RAST.CDS.1518, bin39.fa_assembly.RAST.CDS.1518_mRNA, bin39.fa_assembly.RAST.CDS.777, bin39.fa_assembly.RAST.CDS.777_mRNA, bin39.fa_assembly.RAST.CDS.893_mRNA, bin39.fa_assembly.RAST.CDS.893, bin39.fa_assembly.RAST.CDS.2835, bin39.fa_assembly.RAST.CDS.2835_mRNA, bin39.fa_assembly.RAST.CDS.886_mRNA, bin39.fa_assembly.RAST.CDS.886